KBase model GCF_000725405.1: Purine metabolism
Organism: Dermacoccus nishinomiyaensis
51 reactions and 41 genes.
The model file names no subsystems; reactions are grouped by the subsystem or pathway that their identifiers have in BiGG, VMH, KEGG or MetaCyc, so a group may be only a fragment of its pathway.

1. ATP:AMP phosphotransferase (rxn00097_c0), EC 2.7.4.3
   ATP + AMP + H+ <-> 2 ADP  (cytosol)
   Genes: HX89_RS12130 and HX89_RS03720

2. 1-(5-Phospho-D-ribosyl)-5-amino-4-imidazolecarboxylate carboxy-lyase (rxn02938_c0), EC 4.1.1.21
   H+ + 5'-Phosphoribosyl-4-carboxy-5-aminoimidazole -> CO2 + AIR  (cytosol)
   Genes: (HX89_RS10095 and HX89_RS10090) or HX89_RS10095 or HX89_RS10090

3. 2-(Formamido)-N1-(5-phosphoribosyl)acetamidine cyclo-ligase (ADP-forming) (rxn02937_c0), EC 6.3.3.1
   ATP + 5'-Phosphoribosylformylglycinamidine <-> ADP + Phosphate + H+ + AIR  (cytosol)
   Genes: HX89_RS11705

4. 2'-Deoxyguanosine 5'-monophosphate phosphohydrolase (rxn01445_c0), EC 3.1.3.5
   H2O + dGMP -> Phosphate + Deoxyguanosine  (cytosol)
   Genes: HX89_RS02695

5. dGTP triphosphohydrolase (rxn01352_c0), EC 3.1.5.1
   H2O + dGTP <-> Deoxyguanosine + Triphosphate  (cytosol)
   Genes: HX89_RS08750

6. Deoxyguanosine:orthophosphate ribosyltransferase (rxn01446_c0), EC 2.4.2.1, 2.4.2.4
   Phosphate + Deoxyguanosine <-> Guanine + deoxyribose-1-phosphate  (cytosol)
   Genes: HX89_RS10190

7. guanosine:phosphate alpha-D-ribosyltransferase (rxn01548_c0), EC 2.4.2.1, 2.4.2.15
   Phosphate + Guanosine <-> Guanine + Ribose 1-phosphate  (cytosol)
   Genes: HX89_RS10190

8. GMP:diphosphate 5-phospho-alpha-D-ribosyltransferase (rxn00915_c0), EC 2.4.2.22, 2.4.2.7, 2.4.2.8
   PRPP + Guanine -> PPi + H+ + GMP  (cytosol)
   Genes: HX89_RS12195

9. Guanosine 5'-monophosphate phosphohydrolase (rxn00913_c0), EC 3.1.3.5
   H2O + GMP -> Phosphate + Guanosine  (cytosol)
   Genes: HX89_RS02695

10. ATP:GMP phosphotransferase (rxn00239_c0), EC 2.7.4.8
   ATP + H+ + GMP <-> ADP + GDP  (cytosol)
   Genes: HX89_RS08035

11. inosine:phosphate alpha-D-ribosyltransferase (rxn01358_c0), EC 2.4.2.1, 2.4.2.15
   Phosphate + Inosine <-> HYXN + Ribose 1-phosphate  (cytosol)
   Genes: HX89_RS10190

12. IMP:diphosphate phospho-D-ribosyltransferase (rxn00836_c0), EC 2.4.2.8
   PRPP + HYXN -> PPi + H+ + IMP  (cytosol)
   Genes: HX89_RS12195

13. IMP:L-aspartate ligase (GDP-forming) (rxn00838_c0), EC 6.3.4.4
   GTP + L-Aspartate + IMP -> Phosphate + GDP + 2 H+ + Adenylosuccinate  (cytosol)
   Genes: HX89_RS11830

14. N6-(1,2-dicarboxyethyl)AMP AMP-lyase (fumarate-forming) (rxn00800_c0), EC 4.3.2.2
   Adenylosuccinate <-> AMP + Fumarate  (cytosol)
   Genes: HX89_RS01810

15. 1-(5'-Phosphoribosyl)-5-amino-4-(N-succinocarboxamide)-imidazole AMP-lyase (rxn03136_c0), EC 4.3.2.2
   SAICAR <-> H+ + Fumarate + AICAR  (cytosol)
   Genes: HX89_RS01810

16. 10-Formyltetrahydrofolate:5'-phosphoribosyl-5-amino-4-imidazolecarboxamide formyltransferase (rxn03137_c0), EC 2.1.2.3
   10-Formyltetrahydrofolate + AICAR <-> Tetrahydrofolate + FAICAR  (cytosol)
   Genes: HX89_RS10470

17. 10-Formyltetrahydrofolate:5'-phosphoribosylglycinamide formyltransferase (rxn03004_c0), EC 2.1.2.2
   10-Formyltetrahydrofolate + GAR <-> H+ + Tetrahydrofolate + N-Formyl-GAR  (cytosol)
   Genes: HX89_RS10475

18. 5'-Phosphoribosylformylglycinamide:L-glutamine amido-ligase (ADP-forming) (rxn03084_c0), EC 6.3.5.3
   H2O + ATP + L-Glutamine + N-Formyl-GAR -> ADP + Phosphate + L-Glutamate + H+ + 5'-Phosphoribosylformylglycinamidine  (cytosol)
   Genes: HX89_RS11740 and HX89_RS11745 and HX89_RS11750

19. IMP 1,2-hydrolase (decyclizing) (rxn00832_c0), EC 2.1.2.3, 3.5.4.10
   H2O + IMP <-> FAICAR  (cytosol)
   Genes: HX89_RS10470

20. Inosine 5'-monophosphate phosphohydrolase (rxn00831_c0), EC 3.1.3.5, 3.1.3.99
   H2O + IMP -> Phosphate + Inosine  (cytosol)
   Genes: HX89_RS02695

21. IMP:NAD+ oxidoreductase (rxn00834_c0), EC 1.1.1.205
   H2O + NAD + IMP <-> NADH + H+ + XMP  (cytosol)
   Genes: HX89_RS08535 and HX89_RS10615

22. Xanthosine-5'-phosphate:L-glutamine amido-ligase (AMP-forming) (rxn00917_c0), EC 6.3.5.2
   H2O + ATP + L-Glutamine + XMP -> PPi + AMP + L-Glutamate + 3 H+ + GMP  (cytosol)
   Genes: HX89_RS10575

23. Xanthosine 5'-phosphate phosphohydrolase (rxn01961_c0), EC 3.1.3.5
   H2O + XMP -> Phosphate + Xanthosine  (cytosol)
   Genes: HX89_RS02695

24. Xanthosine:orthophosphate ribosyltransferase (rxn01649_c0), EC 2.4.2.-, 2.4.2.1
   Phosphate + Xanthosine <-> XAN + Ribose 1-phosphate  (cytosol)
   Genes: HX89_RS10190

25. XMP:pyrophosphate phosphoribosyltransferase (rxn01544_c0), EC 2.4.2.22, 2.4.2.8
   PRPP + XAN -> PPi + H+ + XMP  (cytosol)
   Genes: HX89_RS12195

26. Adenosine:phosphate alpha-D-ribosyltransferase (rxn01138_c0), EC 2.4.2.1
   Phosphate + Adenosine <-> Adenine + Ribose 1-phosphate  (cytosol)
   Genes: HX89_RS10190

27. AMP:diphosphate phospho-D-ribosyltransferase (rxn00139_c0), EC 2.4.2.7, 2.4.2.8
   PRPP + Adenine -> PPi + AMP + H+  (cytosol)
   Genes: HX89_RS06580

28. Deoxyadenosine:orthophosphate ribosyltransferase (rxn01859_c0), EC 2.4.2.1
   Phosphate + Deoxyadenosine <-> Adenine + deoxyribose-1-phosphate  (cytosol)
   Genes: HX89_RS10190

29. Deoxyinosine:orthophosphate ribosyltransferase (rxn01985_c0), EC 2.4.2.1, 2.4.2.4
   Phosphate + Deoxyinosine <-> HYXN + deoxyribose-1-phosphate  (cytosol)
   Genes: HX89_RS10190

30. rxn04457 (rxn04457_c0)
   5-Hydroxy-2-oxo-4-ureido-2,5-dihydro-1H-imidazole-5-carboxylate -> CO2 + (R)-Allantoin  (cytosol)

31. 5-phosphoribosylamine:diphosphate phospho-alpha-D-ribosyltransferase (glutamate-amidating) (rxn00790_c0), EC 2.4.2.14
   H2O + L-Glutamine + PRPP -> PPi + L-Glutamate + H+ + 5-Phosphoribosylamine  (cytosol)
   Genes: HX89_RS11710

32. 5-Phospho-D-ribosylamine:glycine ligase (ADP-forming) (rxn02895_c0), EC 6.3.4.13
   ATP + Glycine + 5-Phosphoribosylamine -> ADP + Phosphate + H+ + GAR  (cytosol)
   Genes: HX89_RS11765

33. ATP:GDP phosphotransferase (rxn00237_c0), EC 2.7.4.6
   ATP + GDP <-> ADP + GTP  (cytosol)
   Genes: HX89_RS05235

34. Adenosine 5'-monophosphate phosphohydrolase (rxn00132_c0), EC 3.1.3.5
   H2O + AMP -> Phosphate + Adenosine  (cytosol)
   Genes: HX89_RS02695

35. ATP:adenosine 5'-phosphotransferase (rxn00134_c0), EC 2.7.1.20, 2.7.1.74
   ATP + Adenosine <-> ADP + AMP + H+  (cytosol)
   Genes: HX89_RS05835

36. Adenosine aminohydrolase (rxn01137_c0), EC 3.5.4.4
   H2O + H+ + Adenosine -> NH3 + Inosine  (cytosol)
   Genes: HX89_RS10205 and HX89_RS03490

37. ATP:(d)GMP phosphotransferase (rxn01509_c0), EC 2.7.4.12, 2.7.4.8
   ATP + H+ + dGMP <-> ADP + dGDP  (cytosol)
   Genes: HX89_RS08035

38. ATP:dGDP phosphotransferase (rxn01353_c0), EC 2.7.4.6
   ATP + dGDP <-> ADP + dGTP  (cytosol)
   Genes: HX89_RS05235

39. 1-(5-Phosphoribosyl)-5-amino-4-carboxyimidazole:L-aspartate ligase (ADP-forming) (rxn03147_c0), EC 6.3.2.6
   ATP + L-Aspartate + 5'-Phosphoribosyl-4-carboxy-5-aminoimidazole -> ADP + Phosphate + H+ + SAICAR  (cytosol)
   Genes: HX89_RS11760

40. ATP:IDP phosphotransferase (rxn00515_c0), EC 2.7.4.6
   ATP + IDP <-> ADP + ITP  (cytosol)
   Genes: HX89_RS05235

41. ADPribose ribophosphohydrolase (rxn00775_c0), EC 3.6.1.-, 3.6.1.13, 3.6.1.21
   H2O + ADPribose -> AMP + 2 H+ + ribose-5-phosphate  (cytosol)
   Genes: HX89_RS13040 and HX89_RS03215 and HX89_RS08225

42. ATP:sulfate adenylyltransferase (rxn00379_c0), EC 2.7.7.4
   ATP + Sulfate <-> PPi + APS  (cytosol)
   Genes: HX89_RS09160 or HX89_RS09155

43. ATP:adenylylsulfate 3'-phosphotransferase (rxn00361_c0), EC 2.7.1.25
   ATP + APS <-> ADP + 3-phosphoadenylylsulfate + H+  (cytosol)
   Genes: HX89_RS09165

44. ATP:GTP 3'-diphosphotransferase (rxn00303_c0), EC 2.7.6.5
   ATP + GTP <-> AMP + 2 H+ + Guanosine 5'-triphosphate,3'-diphosphate  (cytosol)
   Genes: HX89_RS06585 or HX89_RS01090

45. ATP diphosphate-lyase (cyclizing; 3',5'-cyclic-AMP-forming) (rxn00065_c0), EC 4.6.1.1
   ATP -> PPi + H+ + cAMP  (cytosol)
   Genes: HX89_RS10105 or HX89_RS10105

46. Urea amidohydrolase (rxn00101_c0), EC 3.5.1.5
   H2O + 2 H+ + Urea -> CO2 + 2 NH3  (cytosol)
   Genes: (HX89_RS01560 and HX89_RS01565) or (HX89_RS01575 and HX89_RS01580)

47. ATP:dAMP phosphotransferase (rxn01127_c0), EC 2.7.4.11, 2.7.4.3
   ATP + H+ + dAMP <-> ADP + dADP  (cytosol)
   Genes: HX89_RS12130 and HX89_RS03720

48. ATP:dADP phosphotransferase (rxn00839_c0), EC 2.7.4.6
   ATP + dADP <-> ADP + dATP  (cytosol)
   Genes: HX89_RS05235

49. 2'-Deoxyadenosine 5'-monophosphate phosphohydrolase (rxn01507_c0), EC 3.1.3.5
   H2O + dAMP -> Phosphate + Deoxyadenosine  (cytosol)
   Genes: HX89_RS02695

50. Deoxyadenosine aminohydrolase (rxn01858_c0), EC 3.5.4.4
   H2O + H+ + Deoxyadenosine -> NH3 + Deoxyinosine  (cytosol)
   Genes: HX89_RS10205 and HX89_RS03490

51. 2'-Deoxyadenosine 5'-triphosphate:oxydized-thioredoxin 2'-oxidoreductase (rxn05232_c0), EC 1.17.4.2
   ATP + trdrd -> H2O + dATP + trdox  (cytosol)